One subsystem of TorientalisShintoku (maureencarey/paradigm), a genome-scale metabolic model of an organism or community that the file does not name: 4 reactions and 2 genes.
The model file names no subsystems; reactions are grouped by the subsystem or pathway that their identifiers have in BiGG, VMH, KEGG or MetaCyc, so a group may be only a fragment of its pathway.

1. Glycine-cleavage complex, EC 1.4.4.2
   Glycine + H+ + Lipoylprotein → S Aminomethyldihydrolipoylprotein + CO2  (cytosol)
   Genes: TOT_030000617-t26_1-p1

2. Dihydrolipoamide dehydrogenase
   Dihydrolipoyl carrier protein LarG + NAD+ → H+ + Lipoyl carrier protein LarG + NADH  (cytosol)
   Genes: TOT_030000617-t26_1-p1

3. 2-Oxobutanoate dehydrogenase, cytosolic
   2-Oxobutanoate + CoA + NAD+ → CO2 + NADH + Propanoyl-CoA  (cytosol)
   Genes: (TOT_010001324-t26_1-p1 and TOT_030000617-t26_1-p1) or TOT_010001324-t26_1-p1

4. GCC2, EC 2.1.2.10
   S aminomethyldihydrolipoamide + 5,6,7,8-Tetrahydrofolate → Dihydrolipoamide + 5,10-Methylenetetrahydrofolate + Ammonium  (cytosol)

Genes: TOT_030000617-t26_1-p1, TOT_010001324-t26_1-p1

Subsystem: Glycine, serine and threonine metabolism